Methionine and cysteine metabolism in an organism or community that the file does not name
Subsystem of MegaModel for ASV00012 from 11 GCFs (ModelSEED/ProjectNotebooks), a genome-scale metabolic model of an organism or community that the file does not name. It holds 11 reactions and 12 genes.
The model file names no subsystems; reactions are grouped by the subsystem or pathway that their identifiers have in BiGG, VMH, KEGG or MetaCyc, so a group may be only a fragment of its pathway.

1. Methyltransferase, EC 2.1.1.-
   5 Methyltetrahydropteroyltri L glutamate + S-Adenosyl-L-homocysteine + H+ <-> S-Adenosyl-L-methionine + Tetrahydropteroyltri L glutamate  (cytosol)
   Genes: LLMG_RS06190

2. Adenosylhomocysteinase, EC 3.3.1.1
   S-Adenosyl-L-homocysteine + H2O <-> L-homocysteine + Adenosine  (cytosol)
   Genes: LLMG_RS10965

3. 5-MethyltetrahydrofolateL-homocysteine S-methyltransferase, EC 2.1.1.13
   5-Methyltetrahydrofolate + L-homocysteine <-> H+ + L-methionine + 5,6,7,8-Tetrahydrofolate  (cytosol)

4. L-methionine-S-oxide reductase, reversible, EC 1.8.4.13, 1.8.4.14
   L-Methionine Sulfoxide + Reduced thioredoxin <-> H2O + L-methionine + Oxidized thioredoxin  (cytosol)
   Genes: LLMG_RS11450

5. cysteine synthase (Thiosulfate), EC 2.5.1.47
   O-Acetyl-L-serine + Reduced thioredoxin + thiosulfate(2-) <-> Acetate + L-cysteine + H+ + Sulfite + Oxidized thioredoxin  (cytosol)
   Genes: LLMG_RS02585 or LLMG_RS08910

6. O-succinylhomoserine lyase reversible, EC 4.2.99.9
   L-cysteine + O-Succinyl-L-homoserine <-> L-cystathionine + H+ + Succinate  (cytosol)
   Genes: LLMG_RS10955

7. 5 methyltetrahydropteroyltriglutamate homocysteine S methyltransferase, EC 2.1.1.14
   5 Methyltetrahydropteroyltri L glutamate + L-homocysteine -> L-methionine + Tetrahydropteroyltri L glutamate  (cytosol)
   Genes: 416870.9.1260_18.peg

8. S-adenosylhomocysteine nucleosidase reversible, EC 3.2.2.9
   S-Adenosyl-L-homocysteine + H2O <-> S-Ribosyl-L-homocysteine + Adenine  (cytosol)
   Genes: LLMG_RS10345 and LLMG_RS10345

9. Serine acetyltransferase (EC 2.3.1.30)
   Acetyl-CoA + L-serine -> O-Acetyl-L-serine + CoA  (cytosol)
   Genes: 416870.9.2090_1.peg or 416870.9.300_3.peg

10. O-succinylhomoserine lyase (elimination)
   H2O + O-Succinyl-L-homoserine -> 2-Oxobutanoate + H+ + Ammonium + Succinate  (cytosol)
   Genes: LLMG_RS10955

11. L-Serine Ammonia-Lyase Ec:4.3.1.17
   L-serine -> Ammonium + Pyruvate  (cytosol)
   Genes: LLMG_RS08710 and LLMG_RS08705

Genes: LLMG_RS06190, LLMG_RS10965, LLMG_RS10345, LLMG_RS02585, LLMG_RS08910, LLMG_RS11450, 416870.9.1260_18.peg, 416870.9.2090_1.peg, 416870.9.300_3.peg, LLMG_RS10955, LLMG_RS08710, LLMG_RS08705